# Terpenoid backbone biosynthesis - Herbaspirillum seropedicae Z67
KEGG pathway hsz00900
Organism: Herbaspirillum seropedicae Z67 (Prokaryotes > Bacteria > Betaproteobacteria > Herbaspirillum)
Derived from the reference map by orthology, which does not show that the pathway is active here.
Class: Metabolism > Metabolism of terpenoids and polyketides

## C5 isoprenoid biosynthesis, non-mevalonate pathway (module M00096, partly present)
Step 1: D-Glyceraldehyde 3-phosphate + Pyruvate <=> 1-Deoxy-D-xylulose 5-phosphate. Pyruvate + D-Glyceraldehyde 3-phosphate <=> 1-Deoxy-D-xylulose 5-phosphate + CO2 (R05636, EC 2.2.1.7). Catalysed by 1-deoxy-D-xylulose-5-phosphate synthase: ACP92_19105.
Step 2: 1-Deoxy-D-xylulose 5-phosphate => 2-C-Methyl-D-erythritol 4-phosphate. 2-C-Methyl-D-erythritol 4-phosphate + NADP+ <=> 1-Deoxy-D-xylulose 5-phosphate + NADPH + H+ (R05688, EC 1.1.1.267). Catalysed by 1-deoxy-D-xylulose-5-phosphate reductoisomerase: ACP92_10895.
Step 3: 2-C-Methyl-D-erythritol 4-phosphate => 4-(Cytidine 5'-diphospho)-2-C-methyl-D-erythritol. 2-C-Methyl-D-erythritol 4-phosphate + CTP <=> 4-(Cytidine 5'-diphospho)-2-C-methyl-D-erythritol + Diphosphate (R05633, EC 2.7.7.60). Catalysed by 2-C-methyl-D-erythritol 4-phosphate cytidylyltransferase: ACP92_15180.
Step 4: 4-(Cytidine 5'-diphospho)-2-C-methyl-D-erythritol => 2-Phospho-4-(cytidine 5'-diphospho)-2-C-methyl-D-erythritol. 4-(Cytidine 5'-diphospho)-2-C-methyl-D-erythritol + ATP <=> 2-Phospho-4-(cytidine 5'-diphospho)-2-C-methyl-D-erythritol + ADP (R05634, EC 2.7.1.148). Catalysed by 4-diphosphocytidyl-2-C-methyl-D-erythritol kinase: ipk (ACP92_19540).
Step 5: 2-Phospho-4-(cytidine 5'-diphospho)-2-C-methyl-D-erythritol => 2-C-Methyl-D-erythritol 2,4-cyclodiphosphate. 2-Phospho-4-(cytidine 5'-diphospho)-2-C-methyl-D-erythritol <=> 2-C-Methyl-D-erythritol 2,4-cyclodiphosphate + CMP (R05637, EC 4.6.1.12). Catalysed by 2-C-methyl-D-erythritol 2,4-cyclodiphosphate synthase: ACP92_15185.
Step 6: 2-C-Methyl-D-erythritol 2,4-cyclodiphosphate => 1-Hydroxy-2-methyl-2-butenyl 4-diphosphate. 2-C-Methyl-D-erythritol 2,4-cyclodiphosphate + 2 Reduced ferredoxin <=> 1-Hydroxy-2-methyl-2-butenyl 4-diphosphate + H2O + 2 Oxidized ferredoxin (R08689, EC 1.17.7.1). Catalysed by (E)-4-hydroxy-3-methylbut-2-enyl-diphosphate synthase: ispG (ACP92_14795). Alternatively: 1-Hydroxy-2-methyl-2-butenyl 4-diphosphate + H2O + Oxidized flavodoxin <=> 2-C-Methyl-D-erythritol 2,4-cyclodiphosphate + Reduced flavodoxin (R10859, EC 1.17.7.3). Catalysed by (E)-4-hydroxy-3-methylbut-2-enyl-diphosphate synthase: ispG.
Step 7: 1-Hydroxy-2-methyl-2-butenyl 4-diphosphate => Isopentenyl diphosphate. 1-Hydroxy-2-methyl-2-butenyl 4-diphosphate + 2 Reduced ferredoxin + 2 H+ <=> Isopentenyl diphosphate + 2 Oxidized ferredoxin + H2O (R05884, EC 1.17.7.4). Catalysed by 4-hydroxy-3-methylbut-2-en-1-yl diphosphate reductase: ispH (ACP92_05950).
Step 8: Isopentenyl diphosphate <=> Dimethylallyl diphosphate. Reaction R01123. No gene is listed for this step.

## C10-C20 isoprenoid biosynthesis, bacteria (module M00364, partly present)
Step 1: Dimethylallyl diphosphate + Isopentenyl diphosphate => Geranyl diphosphate. Dimethylallyl diphosphate + Isopentenyl diphosphate <=> Diphosphate + Geranyl diphosphate (R01658, EC 2.5.1.1). Catalysed by farnesyl diphosphate synthase: ACP92_19110.
Step 2: Geranyl diphosphate + Isopentenyl diphosphate => trans,trans-Farnesyl diphosphate. Geranyl diphosphate + Isopentenyl diphosphate <=> Diphosphate + trans,trans-Farnesyl diphosphate (R02003, EC 2.5.1.10). Catalysed by farnesyl diphosphate synthase: ACP92_19110.
Step 3: trans,trans-Farnesyl diphosphate + Isopentenyl diphosphate => Geranylgeranyl diphosphate. Reaction R02061. No gene is listed for this step.

## Further reactions
- Acetyl-CoA <=> Acetoacetyl-CoA. 2 Acetyl-CoA <=> CoA + Acetoacetyl-CoA (R00238, EC 2.3.1.9). Catalysed by acetyl-CoA C-acetyltransferase: ACP92_01180, ACP92_04635, ACP92_20010, ACP92_19050.
- (S)-3-Hydroxy-3-methylglutaryl-CoA <=> (R)-Mevalonate. (R)-Mevalonate + CoA + 2 NAD+ <=> (S)-3-Hydroxy-3-methylglutaryl-CoA + 2 NADH + 2 H+ (R02081, EC 1.1.1.88). Catalysed by hydroxymethylglutaryl-CoA reductase: ACP92_15220.
- trans-Anhydromevalonate 5-phosphate => Isopentenyl phosphate. trans-Anhydromevalonate 5-phosphate <=> Isopentenyl phosphate + CO2 (R12895, EC 4.1.1.126). Catalysed by flavin prenyltransferase: ACP92_19850.
- 1-Hydroxy-2-methyl-2-butenyl 4-diphosphate => Dimethylallyl diphosphate. Dimethylallyl diphosphate + 2 Oxidized ferredoxin + H2O <=> 1-Hydroxy-2-methyl-2-butenyl 4-diphosphate + 2 Reduced ferredoxin + 2 H+ (R08210, EC 1.17.7.4). Catalysed by 4-hydroxy-3-methylbut-2-en-1-yl diphosphate reductase: ispH.
- trans,trans-Farnesyl diphosphate => di-trans,poly-cis-Undecaprenyl diphosphate. trans,trans-Farnesyl diphosphate + 8 Isopentenyl diphosphate <=> di-trans,poly-cis-Undecaprenyl diphosphate + 8 Diphosphate (R06447, EC 2.5.1.31). Catalysed by undecaprenyl diphosphate synthase: ACP92_10885.
- trans,trans-Farnesyl diphosphate => all-trans-Octaprenyl diphosphate. trans,trans-Farnesyl diphosphate + 5 Isopentenyl diphosphate <=> all-trans-Octaprenyl diphosphate + 5 Diphosphate (R09248, EC 2.5.1.90). Catalysed by octaprenyl-diphosphate synthase: ACP92_01795.
- S-Farnesyl protein => Protein C-terminal S-farnesyl-L-cysteine. S-Farnesyl protein + H2O <=> Protein C-terminal S-farnesyl-L-cysteine + Peptide (R09845, EC 3.4.24.84). Catalysed by STE24 endopeptidase: ACP92_07195.
